Pathway: Taurine and hypotaurine metabolism - Lysinibacillus sp. OF-1
KEGG pathway lyo00430
Organism: Lysinibacillus sp. OF-1 (Prokaryotes > Bacteria > Bacilli > Lysinibacillus)
Derived from the reference map by orthology, which does not show that the pathway is active here.
Only part of this genome's gene assignments is listed here.
Class: Metabolism > Metabolism of other amino acids

Reactions:
* L-Alanine <=> Pyruvate. L-Alanine + NAD+ + H2O <=> Pyruvate + Ammonia + NADH + H+ (R00396, EC 1.4.1.1). Catalysed by alanine dehydrogenase: ald (NV349_17000), ald (NV349_18395).
